1768.39 (emmamglass/ProbioticsAndWomensHealth): Limonene and pinene degradation
Organism: Mycobacterium kansasii
10 reactions and 66 genes.
The model file names no subsystems; reactions are grouped by the subsystem or pathway that their identifiers have in BiGG, VMH, KEGG or MetaCyc, so a group may be only a fragment of its pathway.
The model names genes by KEGG entries, such as mkn:MKAN_11570. These are probably homologs, not this organism's own genes.

1. cis-2-Methyl-5-isopropylhexa-2,5-dienoyl-CoA hydro-lyase (rxn04274_c), EC 4.2.1.17
   cis-2-Methyl-5-isopropylhexa-2,5-dienoyl-CoA + H2O ⇌ 3-Hydroxy-2,6-dimethyl-5-methylene-heptanoyl-CoA  (cytosol)
   Genes: mkn:MKAN_11570 or mkn:MKAN_16660 or jaj:EKL02_06545 or mkn:MKAN_09625 or mkn:MKAN_08170 or psee:FRP1_23035 or mkn:MKAN_24845 or mkn:MKAN_13465 or mkn:MKAN_23265 or mkn:MKAN_07455 or stri:C7M71_000520 or mli:MULP_01082 or mkn:MKAN_11740 or mkn:MKAN_10935 or mkn:MKAN_09985 or mxe:MYXE_17250 or mkn:MKAN_10305 or mkn:MKAN_19500 or mkn:MKAN_08900 or mkn:MKAN_19490 or mkn:MKAN_09340 or mkn:MKAN_10100 or mkn:MKAN_13990 or mkn:MKAN_08175 or mkn:MKAN_29055 or mkn:MKAN_27170 or rbs:RHODOSMS8_02736 or mkn:MKAN_25500 or mxe:MYXE_28550 or mkn:MKAN_00875 or mkn:MKAN_18175 or vbo:CKY39_28850 or sdf:ACG33_12435 or mkn:MKAN_11935 or mkn:MKAN_16625

2. trans-2-Methyl-5-isopropylhexa-2,5-dienoyl-CoA hydro-lyase (rxn04275_c), EC 4.2.1.17
   trans-2-Methyl-5-isopropylhexa-2,5-dienoyl-CoA + H2O ⇌ 3-Hydroxy-2,6-dimethyl-5-methylene-heptanoyl-CoA  (cytosol)
   Genes: mkn:MKAN_11570 or mkn:MKAN_16660 or jaj:EKL02_06545 or mkn:MKAN_09625 or mkn:MKAN_08170 or psee:FRP1_23035 or mkn:MKAN_24845 or mkn:MKAN_13465 or mkn:MKAN_23265 or mkn:MKAN_07455 or stri:C7M71_000520 or mli:MULP_01082 or mkn:MKAN_11740 or mkn:MKAN_10935 or mkn:MKAN_09985 or mxe:MYXE_17250 or mkn:MKAN_10305 or mkn:MKAN_19500 or mkn:MKAN_08900 or mkn:MKAN_19490 or mkn:MKAN_09340 or mkn:MKAN_10100 or mkn:MKAN_13990 or mkn:MKAN_08175 or mkn:MKAN_29055 or mkn:MKAN_27170 or rbs:RHODOSMS8_02736 or mkn:MKAN_25500 or mxe:MYXE_28550 or mkn:MKAN_00875 or mkn:MKAN_18175 or vbo:CKY39_28850 or sdf:ACG33_12435 or mkn:MKAN_11935 or mkn:MKAN_16625

3. Aldehyde:NAD+ oxidoreductase (rxn04234_c), EC 1.2.1.3
   Perillaldehyde + H2O + NAD ⇌ Perillic acid + NADH + 2 H+  (cytosol)
   Genes: mkn:MKAN_20970 or mkn:MKAN_22845 or mkn:MKAN_11260 or mkn:MKAN_16070 or mkn:MKAN_16665 or mkn:MKAN_07650 or mkn:MKAN_07165 or mkn:MKAN_09825 or mkn:MKAN_05790 or mfj:MFLOJ_55470 or mxe:MYXE_01740

4. limonene,NADPH:oxygen oxidoreductase (rxn16230_c), EC 1.14.13.107
   (+)-Limonene + NADPH + O2 + H+ → Limonene oxide + H2O + NADP  (cytosol)
   Genes: mkn:MKAN_00970 or phb:HYN04_12230 or trb:HB776_22705 or thaa:CFI11_01855 or mxe:MYXE_24370 or src:M271_44285 or mkn:MKAN_12460

5. (S)-limonene,NADH:oxygen oxidoreductase (rxn16222_c), EC 1.14.13.107
   Limonene + NADH + O2 + H+ → (4S)-Limonene-1,2-epoxide + H2O + NAD  (cytosol)
   Genes: mkn:MKAN_00970 or phb:HYN04_12230 or trb:HB776_22705 or thaa:CFI11_01855 or mxe:MYXE_24370 or src:M271_44285 or mkn:MKAN_12460

6. Limonene 1,2-Monooxygenase (rxn04264_c), EC 1.14.13.107
   NADH + O2 + H+ + (+)-Limonene → H2O + NAD + Limonene oxide  (cytosol)
   Genes: mkn:MKAN_00970 or phb:HYN04_12230 or trb:HB776_22705 or thaa:CFI11_01855 or mxe:MYXE_24370 or src:M271_44285 or mkn:MKAN_12460

7. (S)-limonene,NADPH:oxygen oxidoreductase (rxn16226_c), EC 1.14.13.107
   NADPH + O2 + H+ + Limonene → H2O + NADP + (4S)-Limonene-1,2-epoxide  (cytosol)
   Genes: mkn:MKAN_00970 or phb:HYN04_12230 or trb:HB776_22705 or thaa:CFI11_01855 or mxe:MYXE_24370 or src:M271_44285 or mkn:MKAN_12460

8. 4-isopropenyl-7-methyloxepan-2-one lactonohydrolase (rxn14136_c), EC 3.1.1.83
   (4S,7R)-4-Isopropenyl-7-methyl-2-oxo-oxepanone + H2O → (3S)-6-Hydroxy-3-isopropenyl-heptanoate + H+  (cytosol)
   Genes: lmoi:VV02_16325 or slx:SLAV_32710 or mli:MULP_00675 or mlv:CVS47_01889 or dsu:Dsui_1821 or lmoi:VV02_08280 or nah:F5544_29965 or mia:OCU_18760 or mid:MIP_04719 or nad:NCTC11293_06010 or mul:MUL_2832

9. limonene-1,2-epoxide hydrolase (rxn16224_c), EC 3.3.2.8
   (1R,2R,4S)-1-methyl-4-(prop-1-en-2-yl)cyclohexane-1,2-diol → H2O + (4S)-Limonene-1,2-epoxide  (cytosol)
   Genes: mgro:FZ046_16945 or mkn:MKAN_25175

10. limonene-1,2-epoxide hydrolase (rxn04034_c), EC 3.3.2.8
   Limonene-1,2-diol → Limonene oxide + H2O  (cytosol)
   Genes: mgro:FZ046_16945 or mkn:MKAN_25175